Alternate Carbon Metabolism in an organism or community that the file does not name
Subsystem of SRR9220738.asm1 (Gibbons-Lab/2021_microbiome_course_data), a genome-scale metabolic model of an organism or community that the file does not name. It holds 105 reactions and 71 genes.
The model file names no subsystems; reactions are grouped by the subsystem or pathway that their identifiers have in BiGG, VMH, KEGG or MetaCyc, so a group may be only a fragment of its pathway.

1. S-Propane-1,2-diol facilitated transport
   (S)-Propane-1,2-diol [extracellular space] ⇌ (S)-Propane-1,2-diol [cytosol]
   Genes: k141_22_37
   MetaNetX MNXR94684

2. Lacaldehyde reductase (S-propane-1,2-diol forming), EC 1.1.1.77
   H+ + L-Lactaldehyde + NADH ⇌ (S)-Propane-1,2-diol + NAD+  (cytosol)
   Genes: k141_35_387 or k141_35_49 or k141_35_57 or k141_7_69
   Rhea 15933, 15934; KEGG R02258; MetaNetX MNXR95714

3. 2-dehydro-3-deoxy-D-arabinonate Aldolase
   2-dehydro-3-deoxy-D-arabinonate ⇌ Glycolaldehyde + Pyruvate  (cytosol)
   Genes: k141_23_6

4. 2-dehydro-D-gluconate reductase (NADH)
   2-Dehydro-D-gluconate + H+ + NADH → D-Gluconate + NAD+  (cytosol)
   Genes: k141_15_25
   Rhea 27910, 27911; MetaNetX MNXR94783

5. Gluconokinase, EC 2.7.1.12
   ATP + D-Gluconate → 6-Phospho-D-gluconate + ADP + H+  (cytosol)
   Genes: k141_22_95 or k141_29_137
   Rhea 19433, 19434; KEGG R01737; MetaNetX MNXR100390

6. Phosphogluconate phosphatase
   6-Phospho-D-gluconate + H2O → D-Gluconate + Phosphate  (cytosol)
   Genes: k141_18_13

7. 2-dehydro-D-gluconate reductase (NADPH), EC 1.1.1.215
   2-Dehydro-D-gluconate + H+ + NADPH → D-Gluconate + NADP+  (cytosol)
   Genes: k141_15_25
   Rhea 16653, 16654; KEGG R01739; MetaNetX MNXR94784

8. Alpha-amylase (periplasm)
   1,4-alpha-D-glucan → Maltohexaose  (periplasm)
   Genes: k141_15_98
   MetaNetX MNXR95153

9. Arbutin 6-phosphate glucohydrolase, EC 3.2.1.86
   Arbutin 6-phosphate + H2O → D-Glucose 6-phosphate + Hydroquinone  (cytosol)
   Genes: k141_15_109 or k141_26_9
   MetaNetX MNXR95165

10. Phosphoglucomutase, EC 5.4.2.2, 5.4.2.5, 5.4.2.8
   D-Glucose 1-phosphate ⇌ D-Glucose 6-phosphate  (cytosol)
   Genes: k141_18_13 or k141_23_3 or k141_29_305
   KEGG R08639; MetaNetX MNXR102548

11. N-acetylmuramate 6-phosphate hydrolase, EC 4.2.1.126
   N-acetylmuramate 6-phosphate + H2O → N-Acetyl-D-glucosamine 6-phosphate + D-Lactate  (cytosol)
   Rhea 26410, 26411; KEGG R08555; MetaNetX MNXR95273

12. N-acetylglucosamine-6-phosphate deacetylase, EC 3.5.1.25
   N-Acetyl-D-glucosamine 6-phosphate + H2O → Acetate + D-Glucosamine 6-phosphate  (cytosol)
   Genes: k141_2_22
   Rhea 22936, 22937; KEGG R02059; MetaNetX MNXR95528

13. Glucosamine-6-phosphate deaminase, EC 3.5.99.6
   D-Glucosamine 6-phosphate + H2O → D-Fructose 6-phosphate + Ammonium  (cytosol)
   Genes: k141_2_23
   KEGG R00765; MetaNetX MNXR99905

14. D-fructose 6-phosphate phosphatase
   D-Fructose 6-phosphate + H2O → D-Fructose + Phosphate  (cytosol)
   Genes: k141_33_145 or k141_35_503
   MetaNetX MNXR99077

15. Hexokinase (D-fructose:ATP), EC 2.7.1.1, 2.7.1.4
   ATP + D-Fructose → ADP + D-Fructose 6-phosphate + H+  (cytosol)
   Genes: k141_18_24 or k141_22_30 or k141_2_25
   KEGG R00867; MetaNetX MNXR100614

16. Mannitol-1-phosphate 5-dehydrogenase, EC 1.1.1.17
   D-Mannitol 1-phosphate + NAD+ ⇌ D-Fructose 6-phosphate + H+ + NADH  (cytosol)
   Rhea 19661, 19662; KEGG R02703; MetaNetX MNXR101311

17. Mannose-6-phosphate isomerase, EC 5.3.1.8
   D-Mannose 6-phosphate ⇌ D-Fructose 6-phosphate  (cytosol)
   Genes: k141_35_285 or k141_35_328
   KEGG R01819; MetaNetX MNXR101382

18. Sorbitol-6-phosphate dehydrogenase, EC 1.1.1.140
   NAD+ + D-Sorbitol 6-phosphate ⇌ D-Fructose 6-phosphate + H+ + NADH  (cytosol)
   Rhea 19837, 19838; KEGG R05607; MetaNetX MNXR104285

19. Xylose isomerase, EC 5.3.1.5
   D-Glucose ⇌ D-Fructose  (cytosol)
   Genes: k141_7_48
   Rhea 28546, 28547; KEGG R00307; MetaNetX MNXR105254

20. N-acetylmannosamine 6-phosphate epimerase, EC 5.1.3.9
   N-Acetyl-D-mannosamine 6-phosphate ⇌ N-Acetyl-D-glucosamine 6-phosphate  (cytosol)
   Rhea 25257, 25258; KEGG R02087; MetaNetX MNXR95804

21. Adenosine hydrolase, EC 3.2.2.1, 3.2.2.7, 3.2.2.8
   Adenosine + H2O → Adenine + D-Ribose  (cytosol)
   Genes: k141_35_58
   Rhea 18669, 18670; KEGG R01245; MetaNetX MNXR95459

22. Ribokinase, EC 2.7.1.15
   ATP + D-Ribose → ADP + H+ + Alpha-D-Ribose 5-phosphate  (cytosol)
   Genes: k141_22_30
   MetaNetX MNXR103431

23. Phosphopentomutase, EC 5.4.2.2, 5.4.2.7
   Alpha-D-Ribose 1-phosphate ⇌ Alpha-D-Ribose 5-phosphate  (cytosol)
   Genes: k141_23_3 or k141_29_305
   MetaNetX MNXR103115

24. Ribose 5-phosphate phosphatase
   H2O + Alpha-D-Ribose 5-phosphate → Phosphate + D-Ribose  (cytosol)
   Genes: k141_33_145 or k141_35_503
   MetaNetX MNXR103410

25. Alcohol dehydrogenase (methanol), EC 1.1.1.244
   Methanol + NAD+ ⇌ Formaldehyde + H+ + NADH  (cytosol)
   Genes: k141_35_387 or k141_35_49 or k141_7_69
   Rhea 19401, 19402; KEGG R00605; MetaNetX MNXR95708

26. Alcohol dehydrogenase (glycerol), EC 1.1.1.21, 1.1.1.72
   D-Glyceraldehyde + H+ + NADH ⇌ Glycerol + NAD+  (cytosol)
   Genes: k141_29_259 or k141_35_387 or k141_35_57 or k141_7_69
   Rhea 30027, 30028; KEGG R01036; MetaNetX MNXR95709

27. Alcohol dehydrogenase (butanol), EC 1.1.1.-
   Butanol + NAD+ ⇌ Butanal + H+ + NADH  (cytosol)
   Genes: k141_29_259 or k141_7_69
   Rhea 33199, 33200; KEGG R03544; MetaNetX MNXR95728

28. Aldehyde dehydrogenase (butanal, NAD)
   Butanal + H2O + NAD+ → Butyrate (n-C4:0) + 2 H+ + NADH  (cytosol)
   MetaNetX MNXR95755

29. Aldehyde dehydrogenase (phenylacetaldehyde, NAD), EC 1.2.1.39, 1.2.1.5
   H2O + NAD+ + Phenylacetaldehyde ⇌ 2 H+ + NADH + Phenylacetic acid  (cytosol)
   Rhea 21392, 21393; KEGG R02536; MetaNetX MNXR95743

30. N-acetyl-D-mannosamine kinase, EC 2.7.1.60
   N-Acetyl-D-mannosamine + ATP → N-Acetyl-D-mannosamine 6-phosphate + ADP + H+  (cytosol)
   Genes: k141_18_24 or k141_35_543 or k141_7_38
   Rhea 25253, 25254; KEGG R02705; MetaNetX MNXR95805

31. L-arabinose isomerase, EC 5.3.1.4, 5.3.1.5
   L-Arabinose ⇌ L-Ribulose  (cytosol)
   Genes: k141_22_97
   MetaNetX MNXR95922

32. L-ribulokinase (L-ribulose), EC 2.7.1.16
   ATP + L-Ribulose → ADP + H+ + L-Ribulose 5-phosphate  (cytosol)
   Genes: k141_22_95
   Rhea 22072, 22073; KEGG R02439; MetaNetX MNXR103433

33. L-ribulose-phosphate 4-epimerase, EC 5.1.3.4
   L-Ribulose 5-phosphate ⇌ D-Xylulose 5-phosphate  (cytosol)
   Genes: k141_22_96 or k141_35_464
   Rhea 22368, 22369; KEGG R05850; MetaNetX MNXR103434

34. L-ascorbate 6-phosphate lactonase, EC 3.1.1.-
   L-ascorbate-6-phosphate + H2O → 3-keto-L-gulonate-6-phosphate + H+  (cytosol)
   Rhea 28803, 28804; KEGG R07677; MetaNetX MNXR138067

35. 3-keto-L-gulonate 6-phosphate decarboxylase, EC 4.1.1.85
   3-keto-L-gulonate-6-phosphate + H+ → CO2 + L-Xylulose 5-phosphate  (cytosol)
   Rhea 14353, 14354; KEGG R07125; MetaNetX MNXR100935

36. L-xylulose 5-phosphate 3-epimerase, EC 5.-.-.-, 5.1.3.22
   L-Xylulose 5-phosphate → L-Ribulose 5-phosphate  (cytosol)
   Rhea 18497, 18498; KEGG R03244; MetaNetX MNXR105224

37. 6-phospho-beta-glucosidase
   6-Phospho-beta-D-glucosyl-(1,4)-D-glucose + H2O → D-Glucose 6-phosphate + D-Glucose  (cytosol)
   Genes: k141_15_109 or k141_26_9
   MetaNetX MNXR96242

38. Cytidine hydrolase, EC 3.2.2.3, 3.2.2.8
   Cytidine + H2O → Cytosine + D-Ribose  (cytosol)
   Genes: k141_35_58
   Rhea 27958, 27959; KEGG R02137; MetaNetX MNXR97040

39. Diacetylchitobiose-6-phosphate hydrolase
   Diacetylchitobiose-6-phosphate + H2O → N-Acetyl-D-glucosamine 6-phosphate + N-Acetyl-D-glucosamine  (cytosol)
   MetaNetX MNXR96671

40. 2-dehydro-3-deoxygluconokinase, EC 2.7.1.178, 2.7.1.45
   2-Dehydro-3-deoxy-D-gluconate + ATP → 2-Dehydro-3-deoxy-D-gluconate 6-phosphate + ADP + H+  (cytosol)
   Genes: k141_33_54
   Rhea 14797, 14798; KEGG R01541; MetaNetX MNXR138209

41. 2,5-diketo-D-gluconate reductase
   2,5-diketo-D-gluconate + H+ + NADPH → 2-Dehydro-L-gulonate + NADP+  (cytosol)
   Genes: k141_29_164 or k141_4_5
   MetaNetX MNXR97489

42. 2-Dehydro-L-gulonate reductase to gluconate (NADH)
   2-Dehydro-L-gulonate + H+ + NADH → D-Gluconate + NAD+  (cytosol)
   Genes: k141_15_25
   MetaNetX MNXR94785

43. 2-Dehydro-L-gulonate reductase to gluconate (NADPH)
   2-Dehydro-L-gulonate + H+ + NADPH → D-Gluconate + NADP+  (cytosol)
   Genes: k141_15_25
   MetaNetX MNXR94786

44. 2-dehydro-L-gulonate reductase (NADH)
   2-Dehydro-L-gulonate + H+ + NADH → L-Idonate + NAD+  (cytosol)
   Genes: k141_15_25
   MetaNetX MNXR94787

45. L-idonate 5-dehydrogenase, EC 1.1.1.264, 1.1.1.366
   5-Dehydro-D-gluconate + H+ + NADH ⇌ L-Idonate + NAD+  (cytosol)
   Rhea 21172, 21173; KEGG R05683; MetaNetX MNXR100801

46. 2-dehydro-L-gulonate reductase (NADPH)
   2-Dehydro-L-gulonate + H+ + NADPH → L-Idonate + NADP+  (cytosol)
   Genes: k141_15_25
   MetaNetX MNXR94788

47. 2,5-diketo-D-gluconate reductase (NADH)
   2,5-diketo-D-gluconate + H+ + NADH → 5-Dehydro-D-gluconate + NAD+  (cytosol)
   Genes: k141_15_25
   Rhea 30103, 30104; MetaNetX MNXR97490

48. 2,5-diketo-D-gluconate reductase (NADPH), EC 1.1.1.215
   2,5-diketo-D-gluconate + H+ + NADPH → 5-Dehydro-D-gluconate + NADP+  (cytosol)
   Genes: k141_15_25
   Rhea 27634, 27635; KEGG R08879; MetaNetX MNXR97491

49. Deoxyribokinase, EC 2.7.1.15
   ATP + Deoxyribose → 2-Deoxy-D-ribose 5-phosphate + ADP + H+  (cytosol)
   Genes: k141_22_30
   KEGG R02750; MetaNetX MNXR97781

50. Deoxyribose-phosphate aldolase, EC 4.1.2.4
   2-Deoxy-D-ribose 5-phosphate → Acetaldehyde + Glyceraldehyde 3-phosphate  (cytosol)
   Rhea 12821, 12822; KEGG R01066; MetaNetX MNXR97787

51. D-fructose 1-phosphate phosphatase
   D-Fructose 1-phosphate + H2O → D-Fructose + Phosphate  (cytosol)
   Genes: k141_33_145 or k141_35_503

52. L-fuculose 1-phosphate aldolase, EC 4.1.2.17
   L-Fuculose 1-phosphate ⇌ Dihydroxyacetone phosphate + L-Lactaldehyde  (cytosol)
   Genes: k141_22_96
   Rhea 12933, 12934; KEGG R02262; MetaNetX MNXR99470

53. Alkaline phosphatase, EC 3.1.3.1, 3.1.3.2
   Dihydroxyacetone phosphate + H2O → Dihydroxyacetone + Phosphate  (cytosol)
   Genes: k141_18_7
   Rhea 51728, 51729; KEGG R01010; MetaNetX MNXR95764

54. Dihydroxyacetone phosphotransferase, EC 2.7.1.121
   Dihydroxyacetone + Phosphoenolpyruvate → Dihydroxyacetone phosphate + Pyruvate  (cytosol)
   Genes: k141_29_107
   Rhea 18381, 18382; KEGG R01012; MetaNetX MNXR97364

55. Glycerol-3-phosphate dehydrogenase (NADP), EC 1.1.1.94
   Glycerol 3-phosphate + NADP+ ⇌ Dihydroxyacetone phosphate + H+ + NADPH  (cytosol)
   Genes: k141_29_125
   Rhea 11096, 11097; KEGG R00844; MetaNetX MNXR99877

56. Lacaldehyde reductase (S-propane-1,2-diol forming)
   H+ + L-Lactaldehyde + NADPH → (S)-Propane-1,2-diol + NADP+  (cytosol)
   Genes: k141_35_387

57. Beta-fructofuranosidase, EC 3.2.1.26
   H2O + Sucrose 6-phosphate → D-Fructose + D-Glucose 6-phosphate  (cytosol)
   Genes: k141_3_14
   KEGG R03921; MetaNetX MNXR99590

58. Glycerol 2-phosphate phosphatase (periplasmic), EC 3.1.3.19
   Glycerol 2-phosphate + H2O → Glycerol + Phosphate  (periplasm)
   Genes: k141_18_7
   Rhea 13105, 13106; KEGG R01043; MetaNetX MNXR99852

59. A-galactosidase (melibiose), EC 3.2.1.22
   H2O + Melibiose → D-Galactose + D-Glucose  (cytosol)
   Genes: k141_16_9 or k141_17_14 or k141_4_28
   MetaNetX MNXR138470

60. Galactokinase, EC 2.7.1.6
   ATP + D-Galactose ⇌ ADP + Alpha-D-Galactose 1-phosphate + H+  (cytosol)
   Genes: k141_4_59
   Rhea 13553, 13554; KEGG R01092; MetaNetX MNXR99985

61. UDPglucose--hexose-1-phosphate uridylyltransferase, EC 2.7.7.12
   Alpha-D-Galactose 1-phosphate + UDPglucose ⇌ D-Glucose 1-phosphate + UDPgalactose  (cytosol)
   Genes: k141_4_58
   Rhea 13989, 13990; KEGG R00955; MetaNetX MNXR143436

62. Maltodextrin phosphorylase (maltopentaose), EC 2.4.1.1
   Maltopentaose + Phosphate ⇌ D-Glucose 1-phosphate + Maltotetraose  (cytosol)
   Genes: k141_15_53
   Rhea 29647, 29648; MetaNetX MNXR101632

63. Maltodextrin phosphorylase (maltohexaose), EC 2.4.1.1
   Maltohexaose + Phosphate ⇌ D-Glucose 1-phosphate + Maltopentaose  (cytosol)
   Genes: k141_15_53
   Rhea 29683, 29684; MetaNetX MNXR101633

64. Maltodextrin phosphorylase (maltoheptaose), EC 2.4.1.1
   Maltoheptaose + Phosphate ⇌ D-Glucose 1-phosphate + Maltohexaose  (cytosol)
   Genes: k141_15_53
   MetaNetX MNXR101634

65. Amylomaltase (maltohexaose), EC 2.4.1.25
   Maltose + Maltohexaose → D-Glucose + Maltoheptaose  (cytosol)
   Genes: k141_17_13 or k141_29_248
   MetaNetX MNXR95803

66. Maltodextrin glucosidase (maltoheptaose), EC 3.2.1.20
   H2O + Maltoheptaose → D-Glucose + Maltohexaose  (cytosol)
   Genes: k141_17_14 or k141_17_6 or k141_4_28
   MetaNetX MNXR101623

67. Maltodextrin glucosidase (maltohexaose), EC 3.2.1.20
   H2O + Maltohexaose → D-Glucose + Maltopentaose  (cytosol)
   Genes: k141_17_14 or k141_17_6 or k141_4_28
   MetaNetX MNXR101622

68. Amylomaltase (maltopentaose), EC 2.4.1.25
   Maltose + Maltopentaose → D-Glucose + Maltohexaose  (cytosol)
   Genes: k141_17_13 or k141_29_248
   MetaNetX MNXR95802

69. Maltodextrin glucosidase (maltopentaose), EC 3.2.1.20, 3.2.1.74
   H2O + Maltopentaose → D-Glucose + Maltotetraose  (cytosol)
   Genes: k141_17_14 or k141_17_6 or k141_4_28
   MetaNetX MNXR101621

70. Amylomaltase (maltotetraose), EC 2.4.1.25
   Maltose + Maltotetraose → D-Glucose + Maltopentaose  (cytosol)
   Genes: k141_17_13 or k141_29_248
   MetaNetX MNXR95801

71. Maltodextrin glucosidase (maltotetraose)
   H2O + Maltotetraose → D-Glucose + Maltotriose  (cytosol)
   Genes: k141_16_14 or k141_17_14 or k141_17_6 or k141_4_28
   MetaNetX MNXR101620

72. Amylomaltase (maltotriose), EC 2.4.1.25
   Maltose + Maltotriose → D-Glucose + Maltotetraose  (cytosol)
   Genes: k141_17_13 or k141_29_248
   MetaNetX MNXR95800

73. Maltodextrin glucosidase (maltotriose), EC 3.2.1.20
   H2O + Maltotriose → D-Glucose + Maltose  (cytosol)
   Genes: k141_16_14 or k141_17_14 or k141_17_6 or k141_26_10 or k141_4_28
   MetaNetX MNXR101619

74. Maltose trehalose isomerase, EC 5.4.99.16
   Trehalose ⇌ Maltose  (cytosol)
   Genes: k141_15_98 or k141_17_14 or k141_17_6
   Rhea 15145, 15146; KEGG R01557, R06218; MetaNetX MNXR101757

75. UDPglucose 4-epimerase, EC 5.1.3.2
   UDPglucose ⇌ UDPgalactose  (cytosol)
   Genes: k141_22_12 or k141_29_340
   Rhea 22168, 22169; KEGG R00291; MetaNetX MNXR143428

76. Galactitol-1-phosphate dehydrogenase, EC 1.1.1.251
   Galactitol 1-phosphate + NAD+ ⇌ H+ + NADH + D-Tagatose 6-phosphate  (cytosol)
   Genes: k141_35_387
   KEGG R05571; MetaNetX MNXR100275

77. Hydroxypyruvate isomerase, EC 5.3.1.22
   Hydroxypyruvate ⇌ 2-Hydroxy-3-oxopropanoate  (cytosol)
   Rhea 11952, 11953; KEGG R01394; MetaNetX MNXR100692

78. Hydroxypyruvate reductase (NADH), EC 1.1.1.26, 1.1.1.29, 1.1.1.81
   H+ + Hydroxypyruvate + NADH → (R)-Glycerate + NAD+  (cytosol)
   Genes: k141_15_25 or k141_29_245 or k141_33_33 or k141_33_38
   Rhea 17905, 17906; KEGG R01388; MetaNetX MNXR100325

79. Hydroxypyruvate reductase (NADPH), EC 1.1.1.79, 1.1.1.81
   H+ + Hydroxypyruvate + NADPH → (R)-Glycerate + NADP+  (cytosol)
   Genes: k141_15_25 or k141_33_38
   Rhea 18657, 18658; KEGG R01392; MetaNetX MNXR100336

80. Acetyl-CoA:hexanoate-CoA transferase, EC 2.8.3.8
   Acetyl-CoA + Hexanoate (n-C6:0) → Acetate + Hexanoyl-CoA (n-C6:0CoA)  (cytosol)
   MetaNetX MNXR100751

81. B-galactosidase, EC 3.2.1.108, 3.2.1.23
   H2O + Lactose → D-Galactose + D-Glucose  (cytosol)
   Genes: k141_12_21 or k141_12_37 or k141_18_22 or k141_35_2
   Rhea 10076, 10077; KEGG R01100, R06114; MetaNetX MNXR101000

82. B-galactosidase, EC 3.2.1.108, 3.2.1.23
   H2O + Lactose → D-Galactose + D-Glucose  (periplasm)
   Genes: k141_12_28
   Rhea 10076, 10077; KEGG R01100, R06114; MetaNetX MNXR101000

83. Malate decarboxylating oxidoreductase (decarboxylating), EC 1.1.1.83
   D-Malate + NAD+ → CO2 + NADH + Pyruvate  (cytosol)
   Genes: k141_4_50
   Rhea 18365, 18366; KEGG R00215; MetaNetX MNXR101339

84. 3-Methylbutanoyl-CoA:(acceptor) 2,3-oxidoreductase, EC 1.3.8.4, 1.3.8.7, 1.3.99.10
   FAD + Isovaleryl-CoA ⇌ 3-Methylbut-2-enoyl-CoA + FADH2  (cytosol)
   Rhea 12276, 12277; KEGG R04095; MetaNetX MNXR95318

85. 2-methylcitrate dehydratase, EC 4.2.1.79
   2-Methylcitrate → Cis-2-Methylaconitate + H2O  (cytosol)
   Rhea 17725, 17726; KEGG R04424; MetaNetX MNXR101413

86. 2-methylisocitrate dehydratase, EC 4.2.1.99
   Cis-2-Methylaconitate + H2O ⇌ Methylisocitrate  (cytosol)
   Genes: k141_33_95
   Rhea 17941, 17942; KEGG R04425; MetaNetX MNXR101580

87. Methylmalonyl-CoA decarboxylase, EC 4.1.1.41, 4.1.1.9
   H+ + (S)-Methylmalonyl-CoA → CO2 + Propanoyl-CoA  (cytosol)
   Genes: k141_29_195
   Rhea 21396, 21397; KEGG R00923; MetaNetX MNXR101656

88. Phosphate acetyltransferase, EC 2.3.1.222, 2.3.1.8
   Phosphate + Propanoyl-CoA → CoA + Propanoyl phosphate  (cytosol)
   Genes: k141_35_255
   Rhea 28046, 28047; KEGG R00921; MetaNetX MNXR102416

89. Propionate kinase, EC 2.7.2.15
   ADP + Propanoyl phosphate ⇌ ATP + Propionate (n-C3:0)  (cytosol)
   Genes: k141_35_256
   MetaNetX MNXR95897

90. 2-Oxobutanoate formate lyase, EC 2.3.1.54
   2-Oxobutanoate + CoA → Formate + Propanoyl-CoA  (cytosol)
   Genes: k141_33_153 or (k141_33_153 and k141_33_154)
   Rhea 28054, 28055; KEGG R06987; MetaNetX MNXR102135

91. Formyl-CoA Transferase, EC 2.8.3.16
   Formyl-CoA(4-) + Oxalate ⇌ Formate + Oxalyl-CoA  (cytosol)
   Genes: k141_22_71
   Rhea 16545, 16546; KEGG R07290; MetaNetX MNXR99616

92. Oxalyl-CoA decarboxylase, EC 4.1.1.8
   H+ + Oxalyl-CoA → CO2 + Formyl-CoA(4-)  (cytosol)
   Genes: k141_22_69
   Rhea 19333, 19334; KEGG R01908; MetaNetX MNXR102239

93. Phosphoglycolate phosphatase, EC 3.1.3.18
   2-Phosphoglycolate + H2O → Glycolate + Phosphate  (cytosol)
   Genes: k141_18_13 or k141_35_503
   Rhea 14369, 14370; KEGG R01334; MetaNetX MNXR102543

94. Phosphomannomutase, EC 5.4.2.8
   D-Mannose 1-phosphate ⇌ D-Mannose 6-phosphate  (cytosol)
   Genes: k141_22_14 or k141_23_3 or k141_29_305
   Rhea 11140, 11141; KEGG R01818; MetaNetX MNXR101729

95. Mannose 6-phosphate phosphatase
   H2O + D-Mannose 6-phosphate → D-Mannose + Phosphate  (cytosol)
   Genes: k141_33_145
   Rhea 28554, 28555; MetaNetX MNXR101671

96. Hexokinase (D-mannose:ATP), EC 2.7.1.1, 2.7.1.7
   ATP + D-Mannose → ADP + H+ + D-Mannose 6-phosphate  (cytosol)
   Genes: k141_2_25
   Rhea 11028, 11029; KEGG R01326; MetaNetX MNXR95795

97. Propane-1,2-diol:NADP+ 1-oxidoreductase, EC 1.1.1
   H+ + D-Lactaldehyde + NADPH → (R)-Propane-1,2-diol + NADP+  (cytosol)
   Genes: k141_35_387 or k141_4_5
   MetaNetX MNXR103108

98. Ribose 5-phosphate phosphatase
   H2O + Alpha-D-Ribose 5-phosphate → Phosphate + D-Ribose  (periplasm)
   Genes: k141_18_7
   MetaNetX MNXR103410

99. Ribulose-5-Phosphate Phosphatase
   H2O + D-Ribulose 5-phosphate → Phosphate + D-Ribulose  (cytosol)
   Genes: k141_35_503

100. Sucrose hydrolyzing enzyme, EC 2.4.1.10, 2.4.1.4, 2.4.1.9, 3.2.1.10, 3.2.1.20, 3.2.1.26, 3.2.1.48
   H2O + Sucrose → D-Fructose + D-Glucose  (cytosol)
   Genes: k141_17_6 or k141_3_14
   KEGG R00801, R06087; MetaNetX MNXR104638

101. Taurine dioxygenase, EC 1.14.11.17
   2-Oxoglutarate + O2 + Taurine → Aminoacetaldehyde + CO2 + H+ + Sulfite + Succinate  (cytosol)
   Rhea 15909, 15910; KEGG R05320; MetaNetX MNXR104730

102. Trehalose-6-phosphate hydrolase, EC 3.2.1.122, 3.2.1.93
   H2O + Alpha,alpha'-Trehalose 6-phosphate → D-Glucose 6-phosphate + D-Glucose  (cytosol)
   Genes: k141_17_6
   Rhea 23008, 23009; KEGG R00837, R06113; MetaNetX MNXR104925

103. Uridine hydrolase, EC 3.2.2.3
   H2O + Uridine → D-Ribose + Uracil  (cytosol)
   Genes: k141_35_58
   Rhea 15577, 15578; KEGG R01080; MetaNetX MNXR105161

104. Xylose isomerase, EC 5.3.1.5
   D-Xylose ⇌ D-Xylulose  (cytosol)
   Genes: k141_7_48
   Rhea 22816, 22817; KEGG R01432; MetaNetX MNXR105253

105. Xylulokinase, EC 2.7.1.17
   ATP + D-Xylulose → ADP + H+ + D-Xylulose 5-phosphate  (cytosol)
   Genes: k141_22_95 or k141_7_39
   Rhea 10964, 10965; KEGG R01639; MetaNetX MNXR105255